Model Exported from COBRA Toolbox (emilpaulitz/PCM): Fructose and mannose metabolism
Organism: an organism or community that the file does not name
9 reactions and 5 genes.

reaction | equation | compartment | EC | gene rule | PMID
R01015: D-glyceraldehyde-3-phosphate aldose-ketose-isomerase | Glyceraldehyde 3-phosphate <-> glycerone phosphate | chloroplast | 5.3.1.1 | ATTsu_0_2G21050 | -
R00760: ATP:D-fructose 6-phosphotransferase | Adenosine 5-triphosphate + H+, proton + D-Fructose -> Adenosine 5-diphosphate + D-Fructose 6-phosphate | chloroplast | 2.7.1.1, 2.7.1.4 | At1g66430 | -
R00756: ATP:D-fructose-6-phosphate 1-phosphotransferase | Adenosine 5-triphosphate + H+, proton + D-Fructose 6-phosphate -> Adenosine 5-diphosphate + Fructose 1,6-bisphosphate | chloroplast | 2.7.1.11 | ATTsu_0_2G22240 or ATTsu_0_5G60330 | -
R00772: D-mannose-6-phosphate aldose-ketose-isomerase | 2 H+, proton + D-Mannose 6-phosphate <-> D-Fructose 6-phosphate | chloroplast | 5.3.1.8 | - | -
R01818: D-mannose 6-phosphate 1,6-phosphomutase | 2 H+, proton + D-Mannose 6-phosphate <-> D-Mannose 1-phosphate | chloroplast | 5.4.2.8 | - | -
R00885: GTP:alpha-D-mannose-1-phosphate guanylyltransferase | Guanosine triphosphate + H+, proton + D-Mannose 1-phosphate -> Diphosphate, Pyrophosphate + GDP-mannose | chloroplast | 2.7.7.13 | - | -
R00888: GDP-alpha-D-mannose 4,6-hydro-lyase (GDP-4-dehydro-alpha-D-rhamnose-forming); | GDP-mannose -> H2O, water + GDP-4-dehydro-6-deoxy-D-mannose | chloroplast | 4.2.1.47 | At5g66280 | -
R05692: GDP-L-fucose:NADP+ 4-oxidoreductase (3,5-epimerizing) | NADPH + H+, proton + GDP-4-dehydro-6-deoxy-D-mannose -> NADP+ + GDP-L-fucose | chloroplast | 1.1.1.271 | - | -
R00883: GDP:D-mannose-1-phosphate guanylyltransferase | Guanosine diphosphate + H+, proton + D-Mannose 1-phosphate -> Orthophosphate + GDP-mannose | chloroplast | 2.7.7.22 | - | -

Genes: ATTsu_0_2G22240, ATTsu_0_5G60330, ATTsu_0_2G21050, At1g66430, At5g66280